A KEGG organism pathway
Organism: Brucella suis bv. 2 PT09172 (Prokaryotes > Bacteria > Alphaproteobacteria > Brucella)
Derived from the reference map by orthology, which does not show that the pathway is active here.

Interactions and regulation (reference wiring, genes placed by orthology):
- BSPT2_I1087 [pleC] activates BSPT2_II0567 [pleD] by phosphorylation.
- BSPT2_I1087 [pleC] inhibits BSPT2_II0568 [divK] by dephosphorylation.
- BSPT2_I1087 [pleC] binds BSPT2_I1128 [divJ].
- BSPT2_II0568 [divK] inhibits BSPT2_I0664 [cckA].
- BSPT2_I0664 [cckA] activates BSPT2_I1613 [chpT] by phosphorylation.
- BSPT2_I1613 [chpT] activates BSPT2_I1614 [ctrA] by phosphorylation.
- BSPT2_I1613 [chpT] inhibits BSPT2_II0012 [cpdR] by phosphorylation.
- BSPT2_I1614 [ctrA] induces expression of BSPT2_II0568 [divK], ftsQ, ftsZ, BSPT2_I1442 [ftsA], BSPT2_I1448 [ftsW], murG, BSPT2_I1211 [ccrM] and BSPT2_II0567 [pleD].
- BSPT2_I1128 [divJ] activates BSPT2_II0568 [divK] and BSPT2_II0567 [pleD] by phosphorylation.
- dnaA induces expression of dnaB.
- lon inhibits BSPT2_I1211 [ccrM].
- The complex of clpP + clpX inhibits BSPT2_I1614 [ctrA].
- The complex of clpP + clpX inhibits BSPT2_II0012 [cpdR].

Genes:
- lon (BSPT2_I0593): ATP-dependent protease La Type I [K01338; EC 3.4.21.53]
- clpP (BSPT2_I0591): ATP-dependent Clp protease proteolytic subunit [K01358; EC 3.4.21.92]
- dnaA (BSPT2_I1988): Chromosomal replication initiator protein DnaA [K02313]
- dnaB (BSPT2_I1249): Replicative DNA helicase [K02314; EC 5.6.2.3]
- BSPT2_II0567: Pole remodelling regulatory diguanylate cyclase [K02488; EC 2.7.7.65]
- murG (BSPT2_I1447): UDP-N-acetylglucosamine--N-acetylmuramyl-(pentapeptide) pyrophosphoryl-undecaprenol N-acetylglucosamine transferase [K02563; EC 2.4.1.227]
- ftsZ (BSPT2_I1441): Cell division protein FtsZ [K03531]
- clpX (BSPT2_I0592): ATP-dependent Clp protease ATP-binding subunit ClpX [K03544]
- BSPT2_I1448: Cell division protein FtsW [K03588; EC 2.4.99.28]
- ftsQ (BSPT2_I1443): Cell division protein FtsQ [K03589]
- BSPT2_I1442: Cell division protein FtsA [K03590]
- BSPT2_I1087: Two-component sensor histidine kinase PleC [K07716; EC 2.7.13.3]
- BSPT2_I1128: Signal transduction histidine kinase [K11357; EC 2.7.13.3]
- BSPT2_II0568: Two component response regulator [K11443]
- BSPT2_I0544: Intramembrane protease RasP/YluC, implicated in cell division based on FtsL cleavage [K11749; EC 3.4.24.-]
- BSPT2_I1211: Modification methylase [K13581; EC 2.1.1.72]
- BSPT2_I1614: Cell cycle transcriptional regulator CtrA [K13584]
- BSPT2_I0664: sensory box histidine kinase/response regulator [K13587; EC 2.7.13.3]
- BSPT2_I1613: Signal transduction histidine kinase [K13588]
- BSPT2_II0012: Response regulator [K13589]

Name of this pathway: Cell cycle - Caulobacter - Brucella suis bv. 2 PT09172
KEGG pathway bsuv04112
Class: Cellular Processes > Cell growth and death

Cell cycle progression of Caulobacter crescentus is implemented by an elaborate transcriptional regulatory network. During the life cycle, Caulobacter divides asymmetrically producing two distinct cell types with specialized development programs. The sessile stalked cell immediately initiates a new round of division cycle, whereas the motile swarmer cell remains in the G1 phase for a defined interval before differentiating into the stalked cell and entering into the S phase. The division process is centered around three master regulator proteins, DnaA, GcrA, and CtrA. DnaA and GcrA together drive the synthesis of proteins needed to complete DNA replication. CtrA controls the transcription of a diverse group of genes, which are required for essential morphological, metabolic, and cell cycle events.
